262_or_mb1_mdr_rdr_dp_mb2_lib_bz_fix (JorgeAEP/JorgeEspejel_MasterThesis): Tyrosine metabolism
Organism: an organism or community that the file does not name
4 reactions and 6 genes.
The model file names no subsystems; reactions are grouped by the subsystem or pathway that their identifiers have in BiGG, VMH, KEGG or MetaCyc, so a group may be only a fragment of its pathway.

1. 4 Hydroxyphenylpyruvateoxygen oxidoreductase (34HPPOR), EC 1.13.11.27
   3-(4-Hydroxyphenyl)pyruvate + O2 -> CO2 + Homogentisate  (cytosol)
   Genes: HEJEAJ_00287
   Rhea 16189, 16190; KEGG R02521; MetaNetX MNXR94843

2. Homogentisateoxygen 1 2 oxidoreductase  decyclizing (HGNTOR), EC 1.13.11.5
   Homogentisate + O2 -> 4 Maleylacetoacetate + H+  (cytosol)
   Genes: HEJEAJ_00289
   Rhea 15449, 15450; KEGG R02519; MetaNetX MNXR100628

3. Maleylacetoacetate isomerase (MACACI), EC 5.2.1.2
   4 Maleylacetoacetate -> 4 Fumarylacetoacetate  (cytosol)
   Genes: HEJEAJ_00344 or HEJEAJ_00642 or HEJEAJ_01264 or HEJEAJ_01276
   Rhea 14817, 14818; KEGG R03181; MetaNetX MNXR101325

4. Fumarylacetoacetase (FUMAC), EC 3.7.1.2
   4 Fumarylacetoacetate + H2O -> Acetoacetate + Fumarate + H+  (cytosol)
   Rhea 10244, 10245; KEGG R01364; MetaNetX MNXR99706

Genes: HEJEAJ_00287, HEJEAJ_00289, HEJEAJ_00344, HEJEAJ_00642, HEJEAJ_01264, HEJEAJ_01276